A KEGG organism pathway
Organism: Radiobacillus kanasensis (Prokaryotes > Bacteria > Bacilli > Radiobacillus)
Projected from a reference pathway through KEGG orthologs, so not all of it need apply to this organism.

Reaction sequence 1:
1) Acetyl-[acyl-carrier protein] + Malonyl-[acyl-carrier protein] => Acetoacetyl-[acp]. Acetyl-[acyl-carrier protein] + Malonyl-[acyl-carrier protein] <=> Acetoacetyl-[acp] + CO2 + Acyl-carrier protein (R04355, EC 2.3.1.179). Catalysed by 3-oxoacyl-[acyl-carrier-protein] synthase II: fabF (KO561_06360), fabF (KO561_09910).
2) Acetoacetyl-[acp] => (3R)-3-Hydroxybutanoyl-[acyl-carrier protein]. (3R)-3-Hydroxybutanoyl-[acyl-carrier protein] + NADP+ <=> Acetoacetyl-[acp] + NADPH + H+ (R04533, EC 1.1.1.100). Catalysed by 3-oxoacyl-[acyl-carrier protein] reductase: KO561_06130, fabG (KO561_08695), KO561_09235.
3) (3R)-3-Hydroxybutanoyl-[acyl-carrier protein] => But-2-enoyl-[acyl-carrier protein]. (3R)-3-Hydroxybutanoyl-[acyl-carrier protein] <=> But-2-enoyl-[acyl-carrier protein] + H2O (R04428, EC 4.2.1.59). Catalysed by 3-hydroxyacyl-[acyl-carrier-protein] dehydratase: fabZ (KO561_17145).
4) But-2-enoyl-[acyl-carrier protein] => Butyryl-[acp]. Butyryl-[acp] + NAD+ <=> But-2-enoyl-[acyl-carrier protein] + NADH + H+ (R04429, EC 1.3.1.9). Catalysed by enoyl-[acyl-carrier protein] reductase I: fabI (KO561_05070), fabI (KO561_06510). Alternatively: Butyryl-[acp] + NADP+ <=> But-2-enoyl-[acyl-carrier protein] + NADPH + H+ (R04430, EC 1.3.1.10). Catalysed by enoyl-[acyl-carrier protein] reductase I: fabI.
5) Butyryl-[acp] + Malonyl-[acyl-carrier protein] => 3-Oxohexanoyl-[acp]. Butyryl-[acp] + Malonyl-[acyl-carrier protein] <=> 3-Oxohexanoyl-[acp] + CO2 + Acyl-carrier protein (R04952, EC 2.3.1.179). Catalysed by 3-oxoacyl-[acyl-carrier-protein] synthase II: fabF.
6) 3-Oxohexanoyl-[acp] => (3R)-3-Hydroxyhexanoyl-[acyl-carrier protein]. (3R)-3-Hydroxyhexanoyl-[acyl-carrier protein] + NADP+ <=> 3-Oxohexanoyl-[acp] + NADPH + H+ (R04953, EC 1.1.1.100). Catalysed by 3-oxoacyl-[acyl-carrier protein] reductase: KO561_06130, fabG, KO561_09235.
7) (3R)-3-Hydroxyhexanoyl-[acyl-carrier protein] => trans-Hex-2-enoyl-[acp]. (3R)-3-Hydroxyhexanoyl-[acyl-carrier protein] <=> trans-Hex-2-enoyl-[acp] + H2O (R04954, EC 4.2.1.59). Catalysed by 3-hydroxyacyl-[acyl-carrier-protein] dehydratase: fabZ.
8) trans-Hex-2-enoyl-[acp] => Hexanoyl-[acp]. Hexanoyl-[acp] + NAD+ <=> trans-Hex-2-enoyl-[acp] + NADH + H+ (R04955, EC 1.3.1.9). Catalysed by enoyl-[acyl-carrier protein] reductase I: fabI. Alternatively: Hexanoyl-[acp] + NADP+ <=> trans-Hex-2-enoyl-[acp] + NADPH + H+ (R04956, EC 1.3.1.10). Catalysed by enoyl-[acyl-carrier protein] reductase I: fabI.
9) Hexanoyl-[acp] + Malonyl-[acyl-carrier protein] => 3-Oxooctanoyl-[acp]. Hexanoyl-[acp] + Malonyl-[acyl-carrier protein] <=> 3-Oxooctanoyl-[acp] + CO2 + Acyl-carrier protein (R04957, EC 2.3.1.179). Catalysed by 3-oxoacyl-[acyl-carrier-protein] synthase II: fabF.
10) 3-Oxooctanoyl-[acp] => (3R)-3-Hydroxyoctanoyl-[acyl-carrier protein]. (3R)-3-Hydroxyoctanoyl-[acyl-carrier protein] + NADP+ <=> 3-Oxooctanoyl-[acp] + NADPH + H+ (R04536, EC 1.1.1.100). Catalysed by 3-oxoacyl-[acyl-carrier protein] reductase: KO561_06130, fabG, KO561_09235.
11) (3R)-3-Hydroxyoctanoyl-[acyl-carrier protein] => trans-Oct-2-enoyl-[acp]. (3R)-3-Hydroxyoctanoyl-[acyl-carrier protein] <=> trans-Oct-2-enoyl-[acp] + H2O (R04537, EC 4.2.1.59). Catalysed by 3-hydroxyacyl-[acyl-carrier-protein] dehydratase: fabZ.
12) trans-Oct-2-enoyl-[acp] => Octanoyl-[acp]. Octanoyl-[acp] + NAD+ <=> trans-Oct-2-enoyl-[acp] + NADH + H+ (R04958, EC 1.3.1.9). Catalysed by enoyl-[acyl-carrier protein] reductase I: fabI. Alternatively: Octanoyl-[acp] + NADP+ <=> trans-Oct-2-enoyl-[acp] + NADPH + H+ (R04959, EC 1.3.1.10). Catalysed by enoyl-[acyl-carrier protein] reductase I: fabI.
13) Octanoyl-[acp] + Malonyl-[acyl-carrier protein] => 3-Oxodecanoyl-[acp]. Octanoyl-[acp] + Malonyl-[acyl-carrier protein] <=> 3-Oxodecanoyl-[acp] + CO2 + Acyl-carrier protein (R04960, EC 2.3.1.179). Catalysed by 3-oxoacyl-[acyl-carrier-protein] synthase II: fabF.
14) 3-Oxodecanoyl-[acp] => (3R)-3-Hydroxydecanoyl-[acyl-carrier protein]. (3R)-3-Hydroxydecanoyl-[acyl-carrier protein] + NADP+ <=> 3-Oxodecanoyl-[acp] + NADPH (R04534, EC 1.1.1.100). Catalysed by 3-oxoacyl-[acyl-carrier protein] reductase: KO561_06130, fabG, KO561_09235.
15) (3R)-3-Hydroxydecanoyl-[acyl-carrier protein] => trans-Dec-2-enoyl-[acp]. (3R)-3-Hydroxydecanoyl-[acyl-carrier protein] <=> trans-Dec-2-enoyl-[acp] + H2O (R04535, EC 4.2.1.59). Catalysed by 3-hydroxyacyl-[acyl-carrier-protein] dehydratase: fabZ.
16) trans-Dec-2-enoyl-[acp] => Decanoyl-[acp]. Decanoyl-[acp] + NAD+ <=> trans-Dec-2-enoyl-[acp] + NADH + H+ (R04961, EC 1.3.1.9). Catalysed by enoyl-[acyl-carrier protein] reductase I: fabI. Alternatively: Decanoyl-[acp] + NADP+ <=> trans-Dec-2-enoyl-[acp] + NADPH + H+ (R04962, EC 1.3.1.10). Catalysed by enoyl-[acyl-carrier protein] reductase I: fabI.
17) Decanoyl-[acp] + Malonyl-[acyl-carrier protein] => 3-Oxododecanoyl-[acp]. Decanoyl-[acp] + Malonyl-[acyl-carrier protein] <=> 3-Oxododecanoyl-[acp] + CO2 + Acyl-carrier protein (R04963, EC 2.3.1.179). Catalysed by 3-oxoacyl-[acyl-carrier-protein] synthase II: fabF.
18) 3-Oxododecanoyl-[acp] => (3R)-3-Hydroxydodecanoyl-[acyl-carrier protein]. (3R)-3-Hydroxydodecanoyl-[acyl-carrier protein] + NADP+ <=> 3-Oxododecanoyl-[acp] + NADPH + H+ (R04964, EC 1.1.1.100). Catalysed by 3-oxoacyl-[acyl-carrier protein] reductase: KO561_06130, fabG, KO561_09235.
19) (3R)-3-Hydroxydodecanoyl-[acyl-carrier protein] => trans-Dodec-2-enoyl-[acp]. (3R)-3-Hydroxydodecanoyl-[acyl-carrier protein] <=> trans-Dodec-2-enoyl-[acp] + H2O (R04965, EC 4.2.1.59). Catalysed by 3-hydroxyacyl-[acyl-carrier-protein] dehydratase: fabZ.
20) trans-Dodec-2-enoyl-[acp] => Dodecanoyl-[acyl-carrier protein]. Dodecanoyl-[acyl-carrier protein] + NAD+ <=> trans-Dodec-2-enoyl-[acp] + NADH + H+ (R04724, EC 1.3.1.9). Catalysed by enoyl-[acyl-carrier protein] reductase I: fabI. Alternatively: Dodecanoyl-[acyl-carrier protein] + NADP+ <=> trans-Dodec-2-enoyl-[acp] + NADPH + H+ (R04725, EC 1.3.1.10). Catalysed by enoyl-[acyl-carrier protein] reductase I: fabI.
21) Dodecanoyl-[acyl-carrier protein] + Malonyl-[acyl-carrier protein] => 3-Oxotetradecanoyl-[acp]. Dodecanoyl-[acyl-carrier protein] + Malonyl-[acyl-carrier protein] <=> 3-Oxotetradecanoyl-[acp] + CO2 + Acyl-carrier protein (R04726, EC 2.3.1.179). Catalysed by 3-oxoacyl-[acyl-carrier-protein] synthase II: fabF.
22) 3-Oxotetradecanoyl-[acp] => (3R)-3-Hydroxytetradecanoyl-[acyl-carrier protein]. (3R)-3-Hydroxytetradecanoyl-[acyl-carrier protein] + NADP+ <=> 3-Oxotetradecanoyl-[acp] + NADPH + H+ (R04566, EC 1.1.1.100). Catalysed by 3-oxoacyl-[acyl-carrier protein] reductase: KO561_06130, fabG, KO561_09235.
23) (3R)-3-Hydroxytetradecanoyl-[acyl-carrier protein] => trans-Tetradec-2-enoyl-[acp]. (3R)-3-Hydroxytetradecanoyl-[acyl-carrier protein] <=> trans-Tetradec-2-enoyl-[acp] + H2O (R04568, EC 4.2.1.59). Catalysed by 3-hydroxyacyl-[acyl-carrier-protein] dehydratase: fabZ.
24) trans-Tetradec-2-enoyl-[acp] => Tetradecanoyl-[acp]. Tetradecanoyl-[acp] + NAD+ <=> trans-Tetradec-2-enoyl-[acp] + NADH + H+ (R04966, EC 1.3.1.9). Catalysed by enoyl-[acyl-carrier protein] reductase I: fabI. Alternatively: Tetradecanoyl-[acp] + NADP+ <=> trans-Tetradec-2-enoyl-[acp] + NADPH + H+ (R04967, EC 1.3.1.10). Catalysed by enoyl-[acyl-carrier protein] reductase I: fabI.
25) Tetradecanoyl-[acp] + Malonyl-[acyl-carrier protein] => 3-Oxohexadecanoyl-[acp]. Tetradecanoyl-[acp] + Malonyl-[acyl-carrier protein] <=> 3-Oxohexadecanoyl-[acp] + CO2 + Acyl-carrier protein (R04968, EC 2.3.1.179). Catalysed by 3-oxoacyl-[acyl-carrier-protein] synthase II: fabF.
26) 3-Oxohexadecanoyl-[acp] => (3R)-3-Hydroxypalmitoyl-[acyl-carrier protein]. (3R)-3-Hydroxypalmitoyl-[acyl-carrier protein] + NADP+ <=> 3-Oxohexadecanoyl-[acp] + NADPH + H+ (R04543, EC 1.1.1.100). Catalysed by 3-oxoacyl-[acyl-carrier protein] reductase: KO561_06130, fabG, KO561_09235.
27) (3R)-3-Hydroxypalmitoyl-[acyl-carrier protein] => trans-Hexadec-2-enoyl-[acp]. (3R)-3-Hydroxypalmitoyl-[acyl-carrier protein] <=> trans-Hexadec-2-enoyl-[acp] + H2O (R04544, EC 4.2.1.59). Catalysed by 3-hydroxyacyl-[acyl-carrier-protein] dehydratase: fabZ.
28) trans-Hexadec-2-enoyl-[acp] => Hexadecanoyl-[acp]. Hexadecanoyl-[acp] + NAD+ <=> trans-Hexadec-2-enoyl-[acp] + NADH + H+ (R04969, EC 1.3.1.9). Catalysed by enoyl-[acyl-carrier protein] reductase I: fabI. Alternatively: Hexadecanoyl-[acp] + NADP+ <=> trans-Hexadec-2-enoyl-[acp] + NADPH + H+ (R04970, EC 1.3.1.10). Catalysed by enoyl-[acyl-carrier protein] reductase I: fabI.

Reaction sequence 2 (genes listed for only part of it):
1) Acetyl-CoA => Malonyl-CoA. ATP + Acetyl-CoA + HCO3- <=> ADP + Orthophosphate + Malonyl-CoA (R00742, EC 6.4.1.2). Catalysed by acetyl-CoA carboxylase, biotin carboxylase subunit: accC (KO561_10910); acetyl-CoA carboxylase carboxyl transferase subunit alpha: accA (KO561_12455); acetyl-CoA carboxylase carboxyl transferase subunit beta: accD (KO561_12460); acetyl-CoA carboxylase biotin carboxyl carrier protein: accB (KO561_10915).
2) Malonyl-CoA => Malonyl-[acyl-carrier protein]. Malonyl-CoA + Acyl-carrier protein <=> CoA + Malonyl-[acyl-carrier protein] (R01626, EC 2.3.1.39). Catalysed by [acyl-carrier-protein] S-malonyltransferase: fabD (KO561_08690).
3) From the substrate of step 1: Acetyl-CoA => Acetyl-[acyl-carrier protein]. Reaction R01624. No gene is listed for this step.
4) Acetyl-[acyl-carrier protein] + Malonyl-[acyl-carrier protein] => Acetoacetyl-[acp]. Reaction R04355 (fabF), as in step 1 of reaction sequence 1.
- Alternative to steps 3-4: Acetyl-CoA + Malonyl-[acyl-carrier protein] => Acetoacetyl-[acp]. Acetyl-CoA + Malonyl-[acyl-carrier protein] <=> Acetoacetyl-[acp] + CoA + CO2 (R10707, EC 2.3.1.180). Catalysed by 3-oxoacyl-[acyl-carrier-protein] synthase III: KO561_06355, KO561_07465, KO561_12690.

Further reactions:
- (S)-3-Hydroxyhexadecanoyl-CoA <=> 3-Oxopalmitoyl-CoA. (S)-3-Hydroxyhexadecanoyl-CoA + NAD+ <=> 3-Oxopalmitoyl-CoA + NADH + H+ (R04737, EC 1.1.1.35). Catalysed by 3-hydroxyacyl-CoA dehydrogenase: KO561_19155; 3-hydroxyacyl-CoA dehydrogenase: KO561_19130.
- 3-Oxopalmitoyl-CoA <=> Tetradecanoyl-CoA + Acetyl-CoA. Tetradecanoyl-CoA + Acetyl-CoA <=> CoA + 3-Oxopalmitoyl-CoA (R03991, EC 2.3.1.16). Catalysed by acetyl-CoA acyltransferase: KO561_19125.
- (S)-3-Hydroxytetradecanoyl-CoA <=> 3-Oxotetradecanoyl-CoA. (S)-3-Hydroxytetradecanoyl-CoA + NAD+ <=> 3-Oxotetradecanoyl-CoA + NADH (R04739, EC 1.1.1.35). Catalysed by 3-hydroxyacyl-CoA dehydrogenase: KO561_19155; 3-hydroxyacyl-CoA dehydrogenase: KO561_19130.
- 3-Oxotetradecanoyl-CoA <=> Lauroyl-CoA + Acetyl-CoA. Lauroyl-CoA + Acetyl-CoA <=> CoA + 3-Oxotetradecanoyl-CoA (R03858, EC 2.3.1.16). Catalysed by acetyl-CoA acyltransferase: KO561_19125.
- (S)-3-Hydroxydodecanoyl-CoA <=> 3-Oxododecanoyl-CoA. (S)-3-Hydroxydodecanoyl-CoA + NAD+ <=> 3-Oxododecanoyl-CoA + NADH + H+ (R04741, EC 1.1.1.35). Catalysed by 3-hydroxyacyl-CoA dehydrogenase: KO561_19155; 3-hydroxyacyl-CoA dehydrogenase: KO561_19130.
- 3-Oxododecanoyl-CoA <=> Decanoyl-CoA + Acetyl-CoA. Decanoyl-CoA + Acetyl-CoA <=> CoA + 3-Oxododecanoyl-CoA (R04742, EC 2.3.1.16). Catalysed by acetyl-CoA acyltransferase: KO561_19125.
- (S)-Hydroxydecanoyl-CoA <=> 3-Oxodecanoyl-CoA. (S)-Hydroxydecanoyl-CoA + NAD+ <=> 3-Oxodecanoyl-CoA + NADH + H+ (R04743, EC 1.1.1.35). Catalysed by 3-hydroxyacyl-CoA dehydrogenase: KO561_19155; 3-hydroxyacyl-CoA dehydrogenase: KO561_19130.
- 3-Oxodecanoyl-CoA <=> Octanoyl-CoA + Acetyl-CoA. Octanoyl-CoA + Acetyl-CoA <=> CoA + 3-Oxodecanoyl-CoA (R03778, EC 2.3.1.16). Catalysed by acetyl-CoA acyltransferase: KO561_19125.
- (S)-3-Hydroxyoctanoyl-CoA <=> 3-Oxooctanoyl-CoA. (S)-3-Hydroxyoctanoyl-CoA + NAD+ <=> 3-Oxooctanoyl-CoA + NADH + H+ (R04745, EC 1.1.1.35). Catalysed by 3-hydroxyacyl-CoA dehydrogenase: KO561_19155; 3-hydroxyacyl-CoA dehydrogenase: KO561_19130.
- 3-Oxooctanoyl-CoA <=> Hexanoyl-CoA + Acetyl-CoA. Hexanoyl-CoA + Acetyl-CoA <=> CoA + 3-Oxooctanoyl-CoA (R04747, EC 2.3.1.16). Catalysed by acetyl-CoA acyltransferase: KO561_19125.
- (S)-Hydroxyhexanoyl-CoA <=> 3-Oxohexanoyl-CoA. (S)-Hydroxyhexanoyl-CoA + NAD+ <=> 3-Oxohexanoyl-CoA + NADH + H+ (R04748, EC 1.1.1.35). Catalysed by 3-hydroxyacyl-CoA dehydrogenase: KO561_19155; 3-hydroxyacyl-CoA dehydrogenase: KO561_19130.
- 3-Oxohexanoyl-CoA <=> Butanoyl-CoA + Acetyl-CoA. Acetyl-CoA + Butanoyl-CoA <=> CoA + 3-Oxohexanoyl-CoA (R01177, EC 2.3.1.16). Catalysed by acetyl-CoA acyltransferase: KO561_19125.
- (S)-3-Hydroxybutanoyl-CoA <=> Acetoacetyl-CoA. (S)-3-Hydroxybutanoyl-CoA + NAD+ <=> Acetoacetyl-CoA + NADH + H+ (R01975, EC 1.1.1.35). Catalysed by 3-hydroxyacyl-CoA dehydrogenase: KO561_19155; 3-hydroxyacyl-CoA dehydrogenase: KO561_19130.
- Acetoacetyl-CoA <=> Acetyl-CoA. 2 Acetyl-CoA <=> CoA + Acetoacetyl-CoA (R00238, EC 2.3.1.16). Catalysed by acetyl-CoA acyltransferase: KO561_19125.
- Hexadecanoic acid => Palmitoyl-CoA. ATP + Hexadecanoic acid + CoA <=> AMP + Palmitoyl-CoA + Diphosphate (R01280, EC 6.2.1.3). Catalysed by long-chain-fatty-acid---CoA ligase: KO561_19115.
- Hexadecanoyl-[acp] => 3-Oxostearoyl-[acp]. Hexadecanoyl-[acp] + Malonyl-[acyl-carrier protein] <=> 3-Oxostearoyl-[acp] + Acyl-carrier protein + CO2 (R07762, EC 2.3.1.179). Catalysed by 3-oxoacyl-[acyl-carrier-protein] synthase II: fabF.
- 3-Oxostearoyl-[acp] => (3R)-3-Hydroxyoctadecanoyl-[acyl-carrier protein]. 3-Oxostearoyl-[acp] + NADPH + H+ <=> (3R)-3-Hydroxyoctadecanoyl-[acyl-carrier protein] + NADP+ (R07763, EC 1.1.1.100). Catalysed by 3-oxoacyl-[acyl-carrier protein] reductase: KO561_06130, fabG, KO561_09235.
- (3R)-3-Hydroxyoctadecanoyl-[acyl-carrier protein] => (2E)-Octadecenoyl-[acp]. (3R)-3-Hydroxyoctadecanoyl-[acyl-carrier protein] <=> (2E)-Octadecenoyl-[acp] + H2O (R07764, EC 2.3.1.-, 4.2.1.-). Catalysed by 3-hydroxyacyl-[acyl-carrier-protein] dehydratase: fabZ.
- (2E)-Octadecenoyl-[acp] => Octadecanoyl-[acyl-carrier protein]. (2E)-Octadecenoyl-[acp] + NADH + H+ <=> Octadecanoyl-[acyl-carrier protein] + NAD+ (R07765, EC 1.3.1.9). Catalysed by enoyl-[acyl-carrier protein] reductase I: fabI.

This pathway is Fatty acid metabolism - Radiobacillus kanasensis.
KEGG pathway rax01212
Class: Pathway map

Modules complete in this genome:
- beta-Oxidation, acyl-CoA synthesis (M00086)
- Fatty acid biosynthesis, initiation (M00082)
- Fatty acid biosynthesis, elongation (M00083)

Related pathways:
- Citrate cycle (TCA cycle)
